Isoquinoline alkaloid biosynthesis in Propionibacterium acnes (strain KPA171202 / DSM 16379)
Subsystem of Path2Models BMID000000141310, a genome-scale metabolic model of Propionibacterium acnes (strain KPA171202 / DSM 16379). It holds 2 reactions and 3 genes.
The model assigns no subsystems; reactions are grouped by the KEGG pathway of their KEGG reaction, so a group may be only a fragment of its pathway. Arrows are two-way because the pipeline did not curate directions.

- 2-oxoglutarate + L-tyrosine zwitterion <-> 3-(4-hydroxyphenyl)pyruvate + L-glutamate in the intracellular. L-tyrosine:2-oxoglutarate aminotransferase (EC 2.6.1.1, 2.6.1.5, 2.6.1.57, 2.6.1.9), encoded by PPA0034 or PPA1153 or MetaCyc_GHO9_2347_MONOMER.
- H(+) + H2O + dioxygen + L-tyrosine zwitterion <-> H(+) + NH4(+) + 3-(4-hydroxyphenyl)pyruvate + hydrogen peroxide in the intracellular. L-Tyrosine:oxygen oxidoreductase (deaminating) (EC 1.4.3.2), encoded by PPA0034 or PPA1153.